Reactions with no subsystem in Levilactobacillus brevis (part 2 of 2)
Subsystem of Lactobacillus brevis strain 3M004 (Tjmoutinho/Lactobacillus), a genome-scale metabolic model of Levilactobacillus brevis. It holds 304 reactions and 221 genes.

reaction | equation | compartment | EC | gene rule | PMID
rxn09979_c: beta-glucosidase | H2O + beta-Methylglucoside <=> D-Glucose + Methanol | cytosol | 3.2.1.21 | 1580_._128_._peg_._1005 | -
rxn05814_c: ATP:nucleoside-phosphate phosphotransferase | ATP + Nucleoside phosphate <=> ADP + NDP | cytosol | 2.7.4.4 | 1580_._128_._peg_._375 | -
rxn08296_c: diacylglycerol kinase (n-C14:1) | ATP + 1,2-Diacyl-sn-glycerol ditetradec-7-enoyl <=> ADP + 1,2-ditetradec-7-enoyl-sn-glycerol 3-phosphate | cytosol | 2.7.1.107 | 1580_._128_._peg_._137 | -
rxn08308_c: CDP-diacylglycerol synthetase (n-C14:1) | CTP + 1,2-ditetradec-7-enoyl-sn-glycerol 3-phosphate <=> PPi + H+ + CDP-1,2-ditetradec-7-enoylglycerol | cytosol | 2.7.7.41 | 1580_._128_._peg_._84 | -
rxn08971_c: NADH dehydrogenase (menaquinone-8 & 0 protons) | NADH + H+ + Menaquinone 8 => NAD + Menaquinol 8 | cytosol | 1.6.5.3 | 1580_._128_._peg_._1791 | -
rxn08976_c: quinone reductase | NADH + H+ + 2-Demethylmenaquinone 8 => NAD + 2-Demethylmenaquinol 8 | cytosol | 1.6.5.2, 1.6.5.3 | 1580_._128_._peg_._1791 | -
rxn02703_c: ATP:sedoheptulose 1-phosphotransferase | ATP + Volemulose <=> ADP + Sedoheptulose 1-phosphate | cytosol | 2.7.1.3 | 1580_._128_._peg_._1585 | -
rxn08521_c: reduced-riboflavin:NAD+ oxidoreductase | NADH + 2 H+ + Riboflavin <=> NAD + Reduced riboflavin | cytosol | 1.5.1.30, 1.5.1.41 | 1580_._128_._peg_._385 | -
rxn02113_c: 2-Acetolactate carboxy-lyase | H+ + ALCTT => CO2 + ACTN | cytosol | 4.1.1.5 | 1580_._128_._peg_._2434 | -
rxn10060_c: NAD kinase (dTTP) | NAD + TTP <=> NADP + H+ + dTDP | cytosol | 2.7.1.23 | 1580_._128_._peg_._2314 | -
rxn12638_c: methionyl aminopeptidase | H2O + gly-pro-L => Glycine + L-Proline | cytosol | - | (1580_._128_._peg_._1043 or 1580_._128_._peg_._960) or 1580_._128_._peg_._389 | -
rxn05248_c: FACOAL150(anteiso) | ATP + CoA + fa4 => PPi + AMP + fa4coa | cytosol | 6.2.1.3 | 1580_._128_._peg_._815 | -
rxn08792_c: lactate oxidation | L-Lactate + Ubiquinone-8 => Pyruvate + Ubiquinol-8 | cytosol | 1.1.2.3 | 1580_._128_._peg_._23 or 1580_._128_._peg_._530 | -
rxn02185_c: 2-Acetolactate pyruvate-lyase (carboxylating) | TPP + ALCTT <=> Pyruvate + 2-Hydroxyethyl-ThPP | cytosol | 2.2.1.6 | 1580_._128_._peg_._2433 | -
rxn10256_c: isopentadecanoyl-Diacylglycerol kinase | ATP + 1,2-Diisopentadecanoyl-sn-glycerol <=> ADP + 1,2-diisopentadecanoyl-sn-glycerol 3-phosphate | cytosol | 2.7.1.107 | 1580_._128_._peg_._137 | -
rxn10223_c: isopentadecanoyl-phosphatidate cytidylyltransferase | CTP + 1,2-diisopentadecanoyl-sn-glycerol 3-phosphate <=> PPi + H+ + CDP-1,2-diisopentadecanoylglycerol | cytosol | 2.7.7.41 | 1580_._128_._peg_._84 | -
rxn03848_c: Biuret amidohydrolase | H2O + H+ + Biuret <=> CO2 + NH3 + Urea | cytosol | 3.5.1.84 | 1580_._128_._peg_._18 or 1580_._128_._peg_._976 | -
rxn08300_c: diacylglycerol kinase (n-C18:1) | ATP + 1,2-Diacyl-sn-glycerol dioctadec-11-enoyl <=> ADP + 1,2-dioctadec-11-enoyl-sn-glycerol 3-phosphate | cytosol | 2.7.1.107 | 1580_._128_._peg_._137 | -
rxn08312_c: CDP-diacylglycerol synthetase (n-C18:1) | CTP + 1,2-dioctadec-11-enoyl-sn-glycerol 3-phosphate <=> PPi + H+ + CDP-1,2-dioctadec-11-enoylglycerol | cytosol | 2.7.7.41 | 1580_._128_._peg_._84 | -
rxn08297_c: diacylglycerol kinase (n-C16:0) | ATP + 1,2-Diacyl-sn-glycerol dihexadecanoyl <=> ADP + 1,2-dihexadecanoyl-sn-glycerol 3-phosphate | cytosol | 2.7.1.107 | 1580_._128_._peg_._137 | -
rxn08309_c: CDP-diacylglycerol synthetase (n-C16:0) | CTP + 1,2-dihexadecanoyl-sn-glycerol 3-phosphate <=> PPi + H+ + CDP-1,2-dihexadecanoylglycerol | cytosol | 2.7.7.41 | 1580_._128_._peg_._84 | -
rxn05450_c: 14-methyl-trans-pentadec-2-enoyl-ACP:NAD+ oxidoreductase (A-specific) | NADH + H+ + 14-methyl-trans-pentadec-2-enoyl-ACP => NAD + 14-methyl-pentadecanoyl-ACP | cytosol | 1.3.1.0 | 1580_._128_._peg_._332 | -
rxn03406_c: Undecaprenyl-diphospho-N-acetylmuramoyl-(N-acetylglucosamine)- | ATP + NH3 + Undecaprenyl-diphospho-N-acetylmuramoyl-(N-acetylglucosamine)-L-alanyl-D-glutamyl-L-lysyl-D-alanyl-D-alanine => ADP + Phosphate + H+ + Undecaprenyl-diphospho-N-acetylmuramoyl-(N-acetylglucosamine)-L-alanyl-D-glutaminyl-L-lysyl-D-alanyl-D-alanine | cytosol | 6.3.1.2 | 1580_._128_._peg_._397 | -
rxn05448_c: 10-methyl-trans-undec-2-enoyl-ACP:NAD+ oxidoreductase (A-specific) | NADH + H+ + 10-methyl-trans-undec-2-enoyl-ACP => NAD + 10-methyl-undecanoyl-ACP | cytosol | 1.3.1.0 | 1580_._128_._peg_._332 | -
rxn05425_c: 10-methyl-undecanoyl-ACP:malonyl-[acyl-carrier-protein] C-acyltransferase (decarboxylating) | Malonyl-acyl-carrierprotein- + 10-methyl-undecanoyl-ACP => CO2 + ACP + 12-methyl-3-oxo-tridecanoyl-ACP | cytosol | 2.3.1.0 | 1580_._128_._peg_._338 and 1580_._128_._peg_._342 | -
rxn05446_c: 6-methyl-trans-hept-2-enoyl-ACP:NAD+ oxidoreductase (A-specific) | NADH + H+ + 6-methyl-trans-hept-2-enoyl-ACP => NAD + 6-methyl-heptanoyl-ACP | cytosol | 1.3.1.0 | 1580_._128_._peg_._332 | -
rxn05417_c: 6-methyl-heptanoyl-ACP:malonyl-[acyl-carrier-protein] C-acyltransferase (decarboxylating) | Malonyl-acyl-carrierprotein- + 6-methyl-heptanoyl-ACP => CO2 + ACP + 8-methyl-3-oxo-nonanoyl-ACP | cytosol | 2.3.1.0 | 1580_._128_._peg_._338 and 1580_._128_._peg_._342 | -
rxn09562_c: guanylate kinase (GMP:dATP) | H+ + dATP + GMP <=> GDP + dADP | cytosol | - | 1580_._128_._peg_._375 | -
rxn03282_c: rxn03282 | NAD + 5beta-Cholestane-3alpha,7alpha,26-triol <=> NADH + H+ + 3alpha,7alpha-Dihydroxy-5beta-cholestan-26-al | cytosol | 1.1.1.1 | 1580_._128_._peg_._1216 or 1580_._128_._peg_._1263 or 1580_._128_._peg_._1860 or 1580_._128_._peg_._270 or 1580_._128_._peg_._425 | -
rxn01259_c: Isomaltose 6-alpha-D-glucanohydrolase | H2O + Brachiose => 2 D-Glucose | cytosol | 3.2.1.10 | 1580_._128_._peg_._780 | -
rxn13784_c: RNA transcription | => RNA transcription | cytosol | - | 1580_._128_._peg_._1344 and 1580_._128_._peg_._1377 and 1580_._128_._peg_._1378 and 1580_._128_._peg_._143 and 1580_._128_._peg_._1498 and 1580_._128_._peg_._1529 and 1580_._128_._peg_._1530 and 1580_._128_._peg_._358 and 1580_._128_._peg_._90 | -
rxn02584_c: N-Methylhexanamide amidohydrolase | H2O + N-Methylhexanamide <=> Methanamine + Hexanoate | cytosol | 3.5.1.39 | 1580_._128_._peg_._2182 | -
rxn02379_c: alpha-D-Hexose 1-phosphate 1,6-phosphomutase | alpha-D-Hexose 1-phosphate <=> alpha-D-Hexose 6-phosphate | cytosol | 5.4.2.2 | 1580_._128_._peg_._1039 or 1580_._128_._peg_._2355 or 1580_._128_._peg_._671 | -
rxn05735_c: aldehyde dehydrogenase (aminoacetaldehyde, NAD) | H2O + NAD + Aminoacetaldehyde => NADH + Glycine + 2 H+ | cytosol | - | 1580_._128_._peg_._1237 or 1580_._128_._peg_._1238 | -
rxn12643_c: aminopeptidase | H2O + Ala-Leu => L-Alanine + L-Leucine | cytosol | 3.4.13.18 | (1580_._128_._peg_._1043 or 1580_._128_._peg_._960) or 1580_._128_._peg_._389 | -
rxn10294_c: isotetradecanoyl-lipoteichoic acid synthesis (n=24), linked, unsubstituted | 24 CDPglycerol + Diglucosyl-1,2 diisotetradecanoylglycerol <=> 24 CMP + 24 H+ + Isotetradecanoyllipoteichoic acid (n=24), linked, unsubstituted | cytosol | 2.7.8.12 | 1580_._128_._peg_._128 or 1580_._128_._peg_._1728 | -
rxn10321_c: isotetradecanoyl-lipoteichoic acid synthesis (n=24), unlinked, D-alanine substituted | 24 ATP + 24 D-Alanine + Isotetradecanoyllipoteichoic acid (n=24), linked, unsubstituted => 24 PPi + 24 AMP + 48 H+ + Isotetradecanoyllipoteichoic acid (n=24), linked, D-alanine substituted | cytosol | - | 1580_._128_._peg_._105 | -
rxn10303_c: isotetradecanoyl-lipoteichoic acid synthesis (n=24), linked, glucose substituted | 24 UDP-glucose + Isotetradecanoyllipoteichoic acid (n=24), linked, unsubstituted <=> 24 UDP + Isotetradecanoyllipoteichoic acid (n=24), linked, glucose substituted | cytosol | 2.4.1.52 | 1580_._128_._peg_._2301 or 1580_._128_._peg_._2302 or 1580_._128_._peg_._2303 or 1580_._128_._peg_._2307 | -
rxn02334_c: 3',5'-Cyclic-nucleotide 5'-nucleotidohydrolase | H2O + 3',5'-Cyclic nucleotide <=> Nucleoside 5'-phosphate | cytosol | 3.1.4.17 | 1580_._128_._peg_._895 | -
rxn05872_c: Secondary_alcohol:NAD+ oxidoreductase | NAD + Secondary alcohol <=> NADH + H+ + Ketone | cytosol | 1.1.1.1 | 1580_._128_._peg_._1216 or 1580_._128_._peg_._1263 or 1580_._128_._peg_._1860 or 1580_._128_._peg_._270 or 1580_._128_._peg_._425 | -
rxn05251_c: FACOAL170(anteiso) | ATP + CoA + fa12 => PPi + AMP + fa12coa | cytosol | 6.2.1.3 | 1580_._128_._peg_._815 | -
rxn13782_c: Protein biosynthesis | => Protein biosynthesis | cytosol | - | (1580_._128_._peg_._1686 or 1580_._128_._peg_._749) and (1580_._128_._peg_._1945 or 1580_._128_._peg_._457) and 1580_._128_._peg_._122 and 1580_._128_._peg_._123 and 1580_._128_._peg_._131 and 1580_._128_._peg_._1345 and 1580_._128_._peg_._1355 and 1580_._128_._peg_._1357 and 1580_._128_._peg_._1367 and 1580_._128_._peg_._140 and 1580_._128_._peg_._141 and 1580_._128_._peg_._1468 and 1580_._128_._peg_._1469 and 1580_._128_._peg_._1470 and 1580_._128_._peg_._1491 and 1580_._128_._peg_._1492 and 1580_._128_._peg_._1497 and 1580_._128_._peg_._1499 and 1580_._128_._peg_._1500 and 1580_._128_._peg_._1504 and 1580_._128_._peg_._1505 and 1580_._128_._peg_._1506 and 1580_._128_._peg_._1507 and 1580_._128_._peg_._1508 and 1580_._128_._peg_._1509 and 1580_._128_._peg_._1510 and 1580_._128_._peg_._1511 and 1580_._128_._peg_._1512 and 1580_._128_._peg_._1513 and 1580_._128_._peg_._1514 and 1580_._128_._peg_._1515 and 1580_._128_._peg_._1516 and 1580_._128_._peg_._1517 and 1580_._128_._peg_._1518 and 1580_._128_._peg_._1519 and 1580_._128_._peg_._1520 and 1580_._128_._peg_._1521 and 1580_._128_._peg_._1522 and 1580_._128_._peg_._1523 and 1580_._128_._peg_._1526 and 1580_._128_._peg_._1527 and 1580_._128_._peg_._1534 and 1580_._128_._peg_._1746 and 1580_._128_._peg_._1946 and 1580_._128_._peg_._1954 and 1580_._128_._peg_._1955 and 1580_._128_._peg_._2161 and 1580_._128_._peg_._2167 and 1580_._128_._peg_._2197 and 1580_._128_._peg_._2277 and 1580_._128_._peg_._2333 and 1580_._128_._peg_._2387 and 1580_._128_._peg_._2394 and 1580_._128_._peg_._345 and 1580_._128_._peg_._349 and 1580_._128_._peg_._36 and 1580_._128_._peg_._364 and 1580_._128_._peg_._37 and 1580_._128_._peg_._371 and 1580_._128_._peg_._390 and 1580_._128_._peg_._392 and 1580_._128_._peg_._407 and 1580_._128_._peg_._415 and 1580_._128_._peg_._416 and 1580_._128_._peg_._430 and 1580_._128_._peg_._440 and 1580_._128_._peg_._441 and 1580_._128_._peg_._443 and 1580_._128_._peg_._463 and 1580_._128_._peg_._523 and 1580_._128_._peg_._559 and 1580_._128_._peg_._606 and 1580_._128_._peg_._78 and 1580_._128_._peg_._948 | -
rxn05734_c: aldehyde dehydrogenase (glyoxylate, NAD) | H2O + NAD + Glyoxalate <=> NADH + 2 H+ + Oxalate | cytosol | - | 1580_._128_._peg_._1237 or 1580_._128_._peg_._1238 | -
rxn06752_c: rxn06752 | H2O + GM2 <=> Neu5Ac + GA2 | cytosol | 3.2.1.18 | 1580_._128_._peg_._1005 | -
rxn06394_c: rxn06394 | Neu5Ac + LacCer <=> H2O + GM3 | cytosol | 3.2.1.18 | 1580_._128_._peg_._1005 | -
rxn03467_c: rxn03467 | H2O + GT1b <=> Neu5Ac + GD1b | cytosol | 3.2.1.18 | 1580_._128_._peg_._1005 | -
rxn06760_c: rxn06760 | Neu5Ac + GM1 <=> H2O + GD1a | cytosol | 3.2.1.18 | 1580_._128_._peg_._1005 | -
rxn03185_c: rxn03185 | CMP-N-acetylneuraminate + GD1a <=> CMP + H+ + GT1b | cytosol | 2.4.99.8 | 1580_._128_._peg_._382 | -
rxn06759_c: rxn06759 | CMP-N-acetylneuraminate + GM1 <=> CMP + H+ + GD1b | cytosol | 2.4.99.8 | 1580_._128_._peg_._382 | -
rxn10258_c: isohexadecanoyl-Diacylglycerol kinase | ATP + 1,2-Diisohexadecanoyl-sn-glycerol <=> ADP + 1,2-diisohexadecanoyl-sn-glycerol 3-phosphate | cytosol | 2.7.1.107 | 1580_._128_._peg_._137 | -
rxn10225_c: isohexadecanoyl-phosphatidate cytidylyltransferase | CTP + 1,2-diisohexadecanoyl-sn-glycerol 3-phosphate <=> PPi + H+ + CDP-1,2-diisohexadecanoylglycerol | cytosol | 2.7.7.41 | 1580_._128_._peg_._84 | -
rxn09450_c: fatty-acid--CoA ligase (hexadecenoate), peroxisomal | ATP + CoA + hexadecenoate => PPi + AMP + Hexadecenoyl-CoA | cytosol | - | 1580_._128_._peg_._815 | -
rxn09989_c: Maltodextrin glucosidase (dextrin) | 5 H2O + Dextrin => 6 D-Glucose | cytosol | - | 1580_._128_._peg_._780 | -
rxn02737_c: UDPglucosamine 4-epimerase | UDP-glucosamine <=> UDP-galactosamine | cytosol | 5.1.3.16 | 1580_._128_._peg_._1060 | -
rxn08025_c: Arbutin 6-phosphate glucohydrolase | H2O + Arbutin-6P <=> D-glucose-6-phosphate + Quinol | cytosol | 3.2.1.86 | 1580_._128_._peg_._1104 or 1580_._128_._peg_._2404 | -
rxn04020_c: trehalose 6-phosphate:phosphate b-D-glucosyltransferase | Phosphate + Trehalose 6-phosphate <=> D-glucose-6-phosphate + beta-D-Glucose 1-phosphate | cytosol | 2.4.1.216 | 1580_._128_._peg_._2354 or 1580_._128_._peg_._670 | -
rxn09992_c: 6-phospho-beta-glucosidase | H2O + Salicin-6P => D-glucose-6-phosphate + Saligenin | cytosol | - | 1580_._128_._peg_._1104 or 1580_._128_._peg_._2404 | -
rxn01754_c: ATP:erythritol 4-phosphotransferase | ATP + Phycite <=> ADP + D-Erythritol 4-phosphate | cytosol | 2.7.1.27 | 1580_._128_._peg_._1879 or 1580_._128_._peg_._302 | -
rxn05460_c: 3-Oxooctodecanoyl-ACP:malonyl-[acyl-carrier-protein] C-acyltransferase (decarboxylating) | hexadecanoyl-acp + Malonyl-acyl-carrierprotein- => CO2 + ACP + 3-Oxooctodecanoyl-ACP | cytosol | 2.3.1.0 | 1580_._128_._peg_._338 and 1580_._128_._peg_._342 | -
rxn04132_c: rxn04132 | H2O + 5-Hydroxyisourate => CO2 + H+ + (R)-Allantoin | cytosol | - | - | -
rxn08793_c: L-Lactate dehydrogenase (menaquinone) | L-Lactate + Menaquinone 8 => Pyruvate + Menaquinol 8 | cytosol | 1.1.2.3 | 1580_._128_._peg_._23 or 1580_._128_._peg_._530 | -
rxn02576_c: ATP:viomycin O-phosphotransferase | ATP + Viomycin <=> ADP + H+ + O-Phosphoviomycin | cytosol | 2.7.1.103 | 1580_._128_._peg_._137 | -
rxn10257_c: anteisopentadecanoyl-Diacylglycerol kinase | ATP + 1,2-Dianteisopentadecanoyl-sn-glycerol <=> ADP + 1,2-dianteisopentadecanoyl-sn-glycerol 3-phosphate | cytosol | 2.7.1.107 | 1580_._128_._peg_._137 | -
rxn10224_c: anteisopentadecanoyl-phosphatidate cytidylyltransferase | CTP + 1,2-dianteisopentadecanoyl-sn-glycerol 3-phosphate <=> PPi + H+ + CDP-1,2-dianteisopentadecanoylglycerol | cytosol | 2.7.7.41 | 1580_._128_._peg_._84 | -
rxn03378_c: Se-Adenosylselenohomocysteine hydrolase | H2O + Se-Adenosylselenohomocysteine <=> Adenosine + Selenohomocysteine | cytosol | 3.3.1.1 | 1580_._128_._peg_._325 or 1580_._128_._peg_._326 | -
rxn10296_c: anteisopentadecanoyl-lipoteichoic acid synthesis (n=24), linked, unsubstituted | 24 CDPglycerol + Diglucosyl-1,2 dianteisopentadecanoylglycerol <=> 24 CMP + 24 H+ + Anteisopentadecanoyllipoteichoic acid (n=24), linked, unsubstituted | cytosol | 2.7.8.12 | 1580_._128_._peg_._128 or 1580_._128_._peg_._1728 | -
rxn10305_c: anteisopentadecanoyl-lipoteichoic acid synthesis (n=24), linked, glucose substituted | 24 UDP-glucose + Anteisopentadecanoyllipoteichoic acid (n=24), linked, unsubstituted <=> 24 UDP + Anteisopentadecanoyllipoteichoic acid (n=24), linked, glucose substituted | cytosol | 2.4.1.52 | 1580_._128_._peg_._2301 or 1580_._128_._peg_._2302 or 1580_._128_._peg_._2303 or 1580_._128_._peg_._2307 | -
rxn10323_c: anteisopentadecanoyl-lipoteichoic acid synthesis (n=24), unlinked, D-alanine substituted | 24 ATP + 24 D-Alanine + Anteisopentadecanoyllipoteichoic acid (n=24), linked, unsubstituted => 24 PPi + 24 AMP + 47 H+ + Anteisopentadecanoyllipoteichoic acid (n=24), linked, D-alanine substituted | cytosol | - | 1580_._128_._peg_._105 | -
rxn06197_c: ATP:protein-L-histidine N(pi)-phosphotransferase | ATP + Protein histidine <=> ADP + H+ + Protein N-pros-phosphohistidine | cytosol | 2.7.13.1 | 1580_._128_._peg_._1207 or 1580_._128_._peg_._2230 | -
rxn05247_c: FACOAL140(ISO) | ATP + CoA + fa1 => PPi + AMP + fa1coa | cytosol | 6.2.1.3 | 1580_._128_._peg_._815 | -
rxn02755_c: Glycyrrhizinate glucuronosylhydrolase | H2O + Glycyrrhizin <=> Enoxolone + 1,2-beta-D-Glucuronosyl-D-glucuronate | cytosol | 3.2.1.128 | 1580_._128_._peg_._1319 | -
rxn06750_c: rxn06750 | CMP-N-acetylneuraminate + GM2 <=> CMP + H+ + GD2 | cytosol | 2.4.99.8 | 1580_._128_._peg_._382 | -
rxn03892_c: PPTT | Isopentenyldiphosphate + pendp => PPi + H+ + all-trans-Hexaprenyl diphosphate | cytosol | 2.5.1.-, 2.5.1.33 | 1580_._128_._peg_._1477 | -
rxn03891_c: trans-hexaprenyltranstransferase | Isopentenyldiphosphate + all-trans-Hexaprenyl diphosphate => PPi + H+ + all-trans-Heptaprenyl diphosphate | cytosol | 2.5.1.-, 2.5.1.30 | 1580_._128_._peg_._1477 | -
rxn12008_c: rxn12008 | Isopentenyldiphosphate + all-trans-Heptaprenyl diphosphate => PPi + H+ + Farnesylfarnesylgeraniol | cytosol | 2.5.1.- | - | -
rxn05445_c: 4-methyl-trans-pent-2-enoyl-ACP:NAD+ oxidoreductase (A-specific) | NADH + H+ + 4-methyl-trans-pent-2-enoyl-ACP => NAD + 4-methyl-pentanoyl-ACP | cytosol | 1.3.1.0 | 1580_._128_._peg_._332 | -
rxn05413_c: 4-methyl-pentanoyl-ACP:malonyl-[acyl-carrier-protein] C-acyltransferase (decarboxylating) | Malonyl-acyl-carrierprotein- + 4-methyl-pentanoyl-ACP => CO2 + ACP + 6-methyl-3-oxo-heptanoyl-ACP | cytosol | 2.3.1.0 | 1580_._128_._peg_._338 and 1580_._128_._peg_._342 | -
rxn05449_c: 12-methyl-trans-tridec-2-enoyl-ACP:NAD+ oxidoreductase (A-specific) | NADH + H+ + 12-methyl-trans-tridec-2-enoyl-ACP => NAD + 12-methyl-tridecanoyl-ACP | cytosol | 1.3.1.0 | 1580_._128_._peg_._332 | -
rxn05429_c: 12-methyl-tridecanoyl-ACP:malonyl-[acyl-carrier-protein] C-acyltransferase (decarboxylating) | Malonyl-acyl-carrierprotein- + 12-methyl-tridecanoyl-ACP => CO2 + ACP + 14-methyl-3-oxo-pentadecanoyl-ACP | cytosol | 2.3.1.0 | 1580_._128_._peg_._338 and 1580_._128_._peg_._342 | -
rxn06870_c: [Protein]-L-serine epimerase | Protein serine <=> [Protein]-D-serine | cytosol | 5.1.1.16 | 1580_._128_._peg_._2206 | -
rxn00773_c: ADP:D-ribose-5-phosphate adenylyltransferase | ADP + ribose-5-phosphate <=> Phosphate + ADPribose | cytosol | 2.7.7.35 | 1580_._128_._peg_._1411 | -
rxn05252_c: FACOAL170(ISO) | ATP + CoA + fa11 => PPi + AMP + fa11coa | cytosol | 6.2.1.3 | 1580_._128_._peg_._815 | -
rxn10295_c: isopentadecanoyl-lipoteichoic acid synthesis (n=24), linked, unsubstituted | 24 CDPglycerol + Diglucosyl-1,2 diisopentadecanoylglycerol <=> 24 CMP + 24 H+ + Isopentadecanoyllipoteichoic acid (n=24), linked, unsubstituted | cytosol | 2.7.8.12 | 1580_._128_._peg_._128 or 1580_._128_._peg_._1728 | -
rxn10304_c: isopentadecanoyl-lipoteichoic acid synthesis (n=24), linked, glucose substituted | 24 UDP-glucose + Isopentadecanoyllipoteichoic acid (n=24), linked, unsubstituted <=> 24 UDP + Isopentadecanoyllipoteichoic acid (n=24), linked, glucose substituted | cytosol | 2.4.1.52 | 1580_._128_._peg_._2301 or 1580_._128_._peg_._2302 or 1580_._128_._peg_._2303 or 1580_._128_._peg_._2307 | -
rxn10322_c: isopentadecanoyl-lipoteichoic acid synthesis (n=24), unlinked, D-alanine substituted | 24 ATP + 24 D-Alanine + Isopentadecanoyllipoteichoic acid (n=24), linked, unsubstituted => 24 PPi + 24 AMP + 48 H+ + Isopentadecanoyllipoteichoic acid (n=24), linked, D-alanine substituted | cytosol | - | 1580_._128_._peg_._105 | -
rxn06728_c: CMP-N-acetylneuraminate:alpha-N-acetylneuraminyl-2,3-beta-D-galactoside alpha-2,8-N-acetylneuraminyltransferase | CMP-N-acetylneuraminate + alpha-N-Acetylneuraminyl-2,3-beta-D-galactosyl-R <=> CMP + H+ + alpha-N-Acetylneuraminyl-2,8-alpha-N-acetylneuraminyl-2,3-beta-D- galactosyl-R | cytosol | 2.4.99.8 | 1580_._128_._peg_._382 | -
rxn02391_c: Lysolecithin 2,3-acylmutase | 3-Lysolecithin <=> 2-Lysolecithin | cytosol | 5.4.1.1 | 1580_._128_._peg_._2049 | -
rxn05249_c: FACOAL150(ISO) | ATP + CoA + fa3 => PPi + AMP + fa3coa | cytosol | 6.2.1.3 | 1580_._128_._peg_._815 | -
rxn01480_c: 3-Hydroxy-2-methylpropanoate:NAD+ oxidoreductase | NAD + 3-Hydroxyisobutyrate <=> NADH + H+ + 3-Oxo-2-methylpropanoate | cytosol | 1.1.1.31 | 1580_._128_._peg_._1959 or 1580_._128_._peg_._1960 | -
rxn01241_c: Dihydrolipoamide:NAD+ oxidoreductase | NAD + Dihydrolipoamide <=> NADH + H+ + Lipoamide | cytosol | 1.8.1.4 | 1580_._128_._peg_._22 or 1580_._128_._peg_._648 | -
rxn08294_c: diacylglycerol kinase (n-C12:0) | ATP + 1,2-Diacyl-sn-glycerol didodecanoyl <=> ADP + 1,2-didodecanoyl-sn-glycerol 3-phosphate | cytosol | 2.7.1.107 | 1580_._128_._peg_._137 | -
rxn08306_c: CDP-diacylglycerol synthetase (n-C12:0) | CTP + 1,2-didodecanoyl-sn-glycerol 3-phosphate <=> PPi + H+ + CDP-1,2-didodecanoylglycerol | cytosol | 2.7.7.41 | 1580_._128_._peg_._84 | -
rxn00608_c: 6-phospho-beta-D-glucosyl-(1->4)-D-glucose 6-phosphoglucohydrolase | H2O + cellobiose 6-phoshate => D-Glucose + D-glucose-6-phosphate | cytosol | 3.2.1.86 | (1580_._128_._peg_._1104 or 1580_._128_._peg_._2404) or (1580_._128_._peg_._1104 or 1580_._128_._peg_._2404) | -
rxn05447_c: 8-methyl-trans-non-2-enoyl-ACP:NAD+ oxidoreductase (A-specific) | NADH + H+ + 8-methyl-trans-non-2-enoyl-ACP => NAD + 8-methyl-nonanoyl-ACP | cytosol | 1.3.1.0 | 1580_._128_._peg_._332 | -
rxn05421_c: 8-methyl-nonanoyl-ACP:malonyl-[acyl-carrier-protein] C-acyltransferase (decarboxylating) | Malonyl-acyl-carrierprotein- + 8-methyl-nonanoyl-ACP => CO2 + ACP + 10-methyl-3-oxo-undecanoyl-ACP | cytosol | 2.3.1.0 | 1580_._128_._peg_._338 and 1580_._128_._peg_._342 | -
rxn10290_c: myristoyl-lipoteichoic acid synthesis (n=24), linked, unsubstituted | 24 CDPglycerol + Diglucosyl-1,2 dimyristoylglycerol <=> 24 CMP + 24 H+ + Myristoyllipoteichoic acid (n=24), linked, unsubstituted | cytosol | 2.7.8.12 | 1580_._128_._peg_._128 or 1580_._128_._peg_._1728 | -
rxn10317_c: myristoyl-lipoteichoic acid synthesis (n=24), unlinked, D-alanine substituted | 24 ATP + 24 D-Alanine + Myristoyllipoteichoic acid (n=24), linked, unsubstituted => 24 PPi + 24 AMP + 50 H+ + Myristoyllipoteichoic acid (n=24), linked, D-alanine substituted | cytosol | - | 1580_._128_._peg_._105 | -
rxn10299_c: myristoyl-lipoteichoic acid synthesis (n=24), linked, glucose substituted | 24 UDP-glucose + Myristoyllipoteichoic acid (n=24), linked, unsubstituted <=> 24 UDP + Myristoyllipoteichoic acid (n=24), linked, glucose substituted | cytosol | 2.4.1.52 | 1580_._128_._peg_._2301 or 1580_._128_._peg_._2302 or 1580_._128_._peg_._2303 or 1580_._128_._peg_._2307 | -
rxn03409_c: Undecaprenyl-diphospho-N-acetylmuramoyl-(N-acetylglucosamine)- | ATP + NH3 + Undecaprenyl-diphospho-N-acetylmuramoyl--N-acetylglucosamine-L-ala-D-glu-meso-2-6-diaminopimeloyl-D-ala-D-ala => ADP + Phosphate + H+ + Undecaprenyl-diphospho-N-acetylmuramoyl-(N-acetylglucosamine)-L-alanyl-D-glutaminyl-meso-2,6-diaminopimeloyl-D-alanyl-D-alanine | cytosol | 6.3.1.2 | 1580_._128_._peg_._397 | -
rxn10192_c: CDP-glycerol:poly(glycerophosphate) glycerophosphotransferase | 45 CDPglycerol + N-Acetyl-beta-D-mannosaminyl-1,4-N-acetyl-D- glucosaminyldiphosphoundecaprenol <=> 45 CMP + 45 H+ + Prenol-45n teichoic acid | cytosol | 2.7.8.12 | (1580_._128_._peg_._128 or 1580_._128_._peg_._1728) and 1580_._128_._peg_._126 | -
rxn10193_c: Poly(glycerol-phosphate) alpha-glucosyltransferase | 45 UDP-glucose + Prenol-45n teichoic acid <=> 45 UDP + Prenol-45n teichoic acid-glucose substituted | cytosol | 2.4.1.52 | 1580_._128_._peg_._2301 or 1580_._128_._peg_._2302 or 1580_._128_._peg_._2303 or 1580_._128_._peg_._2307 | -
rxn10191_c: D-alanine-poly(phosphoribitol) ligase | 45 ATP + 45 D-Alanine + Prenol-45n teichoic acid => 45 PPi + 45 AMP + 90 H+ + Prenol-45n teichoic acid-alanine substituted | cytosol | 6.1.1.13 | 1580_._128_._peg_._102 and 1580_._128_._peg_._103 and 1580_._128_._peg_._105 | -
rxn10052_c: adenylate kinase (Inorganic triphosphate) | AMP + Triphosphate <=> ADP + PPi | cytosol | - | 1580_._128_._peg_._1502 | -
rxn04133_c: rxn04133 | H2O + 5-Hydroxyisourate => CO2 + H+ + Allantoin | cytosol | - | - | -
rxn10289_c: palmitoyl-lipoteichoic acid synthesis (n=24), linked, unsubstituted | 24 CDPglycerol + Diglucosyl-1,2 dipalmitoylglycerol <=> 24 CMP + 24 H+ + Palmitoyllipoteichoic acid (n=24), linked, unsubstituted | cytosol | 2.7.8.12 | 1580_._128_._peg_._128 or 1580_._128_._peg_._1728 | -
rxn10298_c: palmitoyl-lipoteichoic acid synthesis (n=24), linked, glucose substituted | 24 UDP-glucose + Palmitoyllipoteichoic acid (n=24), linked, unsubstituted <=> 24 UDP + Palmitoyllipoteichoic acid (n=24), linked, glucose substituted | cytosol | 2.4.1.52 | 1580_._128_._peg_._2301 or 1580_._128_._peg_._2302 or 1580_._128_._peg_._2303 or 1580_._128_._peg_._2307 | -
rxn10316_c: palmitoyl-lipoteichoic acid synthesis (n=24), unlinked, D-alanine substituted | 24 ATP + 24 D-Alanine + Palmitoyllipoteichoic acid (n=24), linked, unsubstituted => 24 PPi + 24 AMP + 48 H+ + Palmitoyllipoteichoic acid (n=24), linked, D-alanine substituted | cytosol | - | 1580_._128_._peg_._105 | -
rxn09296_c: hydrogen peroxide reductase (thioredoxin) | H2O2 + trdrd => 2 H2O + trdox | cytosol | 1.11.1.- | Thioredoxin or Thioredoxin | -
rxn05464_c: trans-Octodec-2-enoyl-ACP:NAD+ oxidoreductase (A-specific) | NADH + H+ + trans-Octodec-2-enoyl-ACP => NAD + Octodecanoyl-ACP | cytosol | 1.3.1.0 | 1580_._128_._peg_._332 | -
rxn10255_c: isotetradecanoyl-Diacylglycerol kinase | ATP + 1,2-Diisotetradecanoyl-sn-glycerol <=> ADP + 1,2-diisotetradecanoyl-sn-glycerol 3-phosphate | cytosol | 2.7.1.107 | 1580_._128_._peg_._137 | -
rxn10222_c: isotetradecanoyl-phosphatidate cytidylyltransferase | CTP + 1,2-diisotetradecanoyl-sn-glycerol 3-phosphate <=> PPi + H+ + CDP-1,2-diisotetradecanoylglycerol | cytosol | 2.7.7.41 | 1580_._128_._peg_._84 | -
rxn09448_c: fatty-acid--CoA ligase (octadecenoate) | ATP + CoA + octadecenoate => PPi + AMP + Octadecenoyl-CoA | cytosol | - | 1580_._128_._peg_._815 | -
rxn08295_c: diacylglycerol kinase (n-C14:0) | ATP + 1,2-Diacyl-sn-glycerol ditetradecanoyl <=> ADP + 1,2-ditetradecanoyl-sn-glycerol 3-phosphate | cytosol | 2.7.1.107 | 1580_._128_._peg_._137 | -
rxn08307_c: CDP-diacylglycerol synthetase (n-C14:0) | CTP + 1,2-ditetradecanoyl-sn-glycerol 3-phosphate <=> PPi + H+ + CDP-1,2-ditetradecanoylglycerol | cytosol | 2.7.7.41 | 1580_._128_._peg_._84 | -
rxn08298_c: diacylglycerol kinase (n-C16:1) | ATP + 1,2-Diacyl-sn-glycerol dihexadec-9-enoyl <=> ADP + 1,2-dihexadec-9-enoyl-sn-glycerol 3-phosphate | cytosol | 2.7.1.107 | 1580_._128_._peg_._137 | -
rxn08310_c: CDP-diacylglycerol synthetase (n-C16:1) | CTP + 1,2-dihexadec-9-enoyl-sn-glycerol 3-phosphate <=> PPi + H+ + CDP-1,2-dihexadec-9-enoylglycerol | cytosol | 2.7.7.41 | 1580_._128_._peg_._84 | -
rxn02268_c: (S)-2-methylbutanoyl-CoA:oxygen 2,3-oxidoreductase | 2 H2O + 2 Tiglyl-CoA => O2 + 2 2-Methylbutyryl-CoA | cytosol | 1.3.99.2 | - | -
rxn00137_c: Adenosine 3',5'-bisphosphate 3'-phosphohydrolase | H2O + Adenosine 3-5-bisphosphate => Phosphate + AMP | cytosol | 3.1.3.7 | - | -
rxn12224_c: 2-octaprenyl-6-methoxyphenol hydroxylase | O2 + 2-Octaprenyl-6-methoxyphenol => H2O + 2-Octaprenyl-6-methoxy-1,4-benzoquinone | cytosol | - | - | -
rxn10283_c: isoheptadecanoyl-UDP-glucosyltransferase (monoglucosyl) | UDP-glucose + 1,2-Diisoheptadecanoyl-sn-glycerol => UDP + Monoglucosyl-1,2 diisoheptadecanoylglycerol | cytosol | - | - | -
rxn10274_c: isoheptadecanoyl-UDP-glucosyltransferase (diglucosyl) | UDP-glucose + Monoglucosyl-1,2 diisoheptadecanoylglycerol => UDP + Diglucosyl-1,2 diisoheptadecanoylglycerol | cytosol | - | - | -
rxn10292_c: isoheptadecanoyl-lipoteichoic acid synthesis (n=24), linked, unsubstituted | 24 CDPglycerol + Diglucosyl-1,2 diisoheptadecanoylglycerol <=> 24 CMP + 24 H+ + Isoheptadecanoyllipoteichoic acid (n=24), linked, unsubstituted | cytosol | 2.7.8.12 | 1580_._128_._peg_._128 or 1580_._128_._peg_._1728 | -
rxn10301_c: isoheptadecanoyl-lipoteichoic acid synthesis (n=24), linked, glucose substituted | 24 UDP-glucose + Isoheptadecanoyllipoteichoic acid (n=24), linked, unsubstituted <=> 24 UDP + Isoheptadecanoyllipoteichoic acid (n=24), linked, glucose substituted | cytosol | 2.4.1.52 | 1580_._128_._peg_._2301 or 1580_._128_._peg_._2302 or 1580_._128_._peg_._2303 or 1580_._128_._peg_._2307 | -
rxn10319_c: isoheptadecanoyl-lipoteichoic acid synthesis (n=24), unlinked, D-alanine substituted | 24 ATP + 24 D-Alanine + Isoheptadecanoyllipoteichoic acid (n=24), linked, unsubstituted => 24 PPi + 24 AMP + 48 H+ + Isoheptadecanoyllipoteichoic acid (n=24), linked, D-alanine substituted | cytosol | - | 1580_._128_._peg_._105 | -
rxn10310_c: isoheptadecanoyl-lipoteichoic acid synthesis (n=24), linked, N-acetylglucosamine substituted | 24 UDP-N-acetylglucosamine + Isoheptadecanoyllipoteichoic acid (n=24), linked, unsubstituted => 24 UDP + Isoheptadecanoyllipoteichoic acid (n=24), linked, N-acetyl-D-glucosamine | cytosol | 2.7.8.- | - | -
rxn10282_c: stearoyl-UDP-glucosyltransferase (monoglucosyl) | UDP-glucose + 1,2-Diacyl-sn-glycerol dioctadecanoyl => UDP + Monoglucosyl-1,2 distearoylglycerol | cytosol | - | - | -
rxn10273_c: stearoyl-UDP-glucosyltransferase (diglucosyl) | UDP-glucose + Monoglucosyl-1,2 distearoylglycerol => UDP + Diglucosyl-1,2 distearoylglycerol | cytosol | - | - | -
rxn10291_c: stearoyl-lipoteichoic acid synthesis (n=24), linked, unsubstituted | 24 CDPglycerol + Diglucosyl-1,2 distearoylglycerol <=> 24 CMP + 24 H+ + Stearoyllipoteichoic acid (n=24), linked, unsubstituted | cytosol | 2.7.8.12 | 1580_._128_._peg_._128 or 1580_._128_._peg_._1728 | -
rxn10300_c: stearoyl-lipoteichoic acid synthesis (n=24), linked, glucose substituted | 24 UDP-glucose + Stearoyllipoteichoic acid (n=24), linked, unsubstituted <=> 24 UDP + Stearoyllipoteichoic acid (n=24), linked, glucose substituted | cytosol | 2.4.1.52 | 1580_._128_._peg_._2301 or 1580_._128_._peg_._2302 or 1580_._128_._peg_._2303 or 1580_._128_._peg_._2307 | -
rxn10318_c: stearoyl-lipoteichoic acid synthesis (n=24), unlinked, D-alanine substituted | 24 ATP + 24 D-Alanine + Stearoyllipoteichoic acid (n=24), linked, unsubstituted => 24 PPi + 24 AMP + 48 H+ + Stearoyllipoteichoic acid (n=24), linked, D-alanine substituted | cytosol | - | 1580_._128_._peg_._105 | -
rxn10309_c: stearoyl-lipoteichoic acid synthesis (n=24), linked, N-acetylglucosamine substituted | 24 UDP-N-acetylglucosamine + Stearoyllipoteichoic acid (n=24), linked, unsubstituted => 24 UDP + Stearoyllipoteichoic acid (n=24), linked, N-acetyl-D-glucosamine | cytosol | 2.7.8.- | - | -
rxn08843_c: Lysophospholipase L2 (2-acylglycerophosphoethanolamine, n-C18:0) | H+ + Glycerophosphoethanolamine + ocdca => H2O + 2-Acyl-sn-glycero-3-phosphoethanolamine (n-C18:0) | cytosol | 3.1.1.5 | - | -
rxn09135_c: Phospholipase A1 (phosphatidylethanolamine, n-C18:0) (periplasm) | H+ + ocdca + 2-Acyl-sn-glycero-3-phosphoethanolamine (n-C18:0) => H2O + phosphatidylethanolamine dioctadecanoyl | cytosol | 3.1.1.32 | - | -
rxn10197_c: TECA4S | H2O + 30 UDP-glucose + 30 UDP-N-acetyl-D-galactosamine => 30 UDP + 30 H+ + 30 UMP + tcam | cytosol | - | - | -
rxn10284_c: anteisoheptadecanoyl-UDP-glucosyltransferase (monoglucosyl) | UDP-glucose + 1,2-Dianteisoheptadecanoyl-sn-glycerol => UDP + Monoglucosyl-1,2 dianteisoheptadecanoylglycerol | cytosol | - | - | -
rxn10275_c: anteisoheptadecanoyl-UDP-glucosyltransferase (diglucosyl) | UDP-glucose + Monoglucosyl-1,2 dianteisoheptadecanoylglycerol => UDP + Diglucosyl-1,2 dianteisoheptadecanoylglycerol | cytosol | - | - | -
rxn10293_c: anteisoheptadecanoyl-lipoteichoic acid synthesis (n=24), linked, unsubstituted | 24 CDPglycerol + Diglucosyl-1,2 dianteisoheptadecanoylglycerol <=> 24 CMP + 24 H+ + Anteisoheptadecanoyllipoteichoic acid (n=24), linked, unsubstituted | cytosol | 2.7.8.12 | 1580_._128_._peg_._128 or 1580_._128_._peg_._1728 | -
rxn10302_c: anteisoheptadecanoyl-lipoteichoic acid synthesis (n=24), linked, glucose substituted | 24 UDP-glucose + Anteisoheptadecanoyllipoteichoic acid (n=24), linked, unsubstituted <=> 24 UDP + Anteisoheptadecanoyllipoteichoic acid (n=24), linked, glucose substituted | cytosol | 2.4.1.52 | 1580_._128_._peg_._2301 or 1580_._128_._peg_._2302 or 1580_._128_._peg_._2303 or 1580_._128_._peg_._2307 | -
rxn10320_c: anteisoheptadecanoyl-lipoteichoic acid synthesis (n=24), unlinked, D-alanine substituted | 24 ATP + 24 D-Alanine + Anteisoheptadecanoyllipoteichoic acid (n=24), linked, unsubstituted => 24 PPi + 24 AMP + 48 H+ + Anteisoheptadecanoyllipoteichoic acid (n=24), linked, D-alanine substituted | cytosol | - | 1580_._128_._peg_._105 | -
rxn10311_c: anteisoheptadecanoyl-lipoteichoic acid synthesis (n=24), linked, N-acetylglucosamine substituted | 24 UDP-N-acetylglucosamine + Anteisoheptadecanoyllipoteichoic acid (n=24), linked, unsubstituted => 24 UDP + Anteisoheptadecanoyllipoteichoic acid (n=24), linked, N-acetyl-D-glucosamine | cytosol | 2.7.8.- | - | -
rxn05291_c: b-ketoacyl synthetase (palmitate, n-C16:0) | 6 H2O + 14 NADP + 8 CoA + 7 CO2 + Palmitate => 14 NADPH + Acetyl-CoA + 20 H+ + 7 Malonyl-CoA | cytosol | - | - | -
rxn06673_c: Acetyl-CoA:carbon-dioxide ligase (ADP-forming) | Acetyl-CoA + Carboxybiotin-carboxyl-carrier protein => Malonyl-CoA + Holo-[carboxylase] | cytosol | 6.4.1.2 | 1580_._128_._peg_._333 and 1580_._128_._peg_._334 | -
rxn06672_c: biotin-carboxyl-carrier-protein:carbon-dioxide ligase (ADP-forming) | ATP + H2CO3 + Holo-[carboxylase] <=> ADP + Phosphate + H+ + Carboxybiotin-carboxyl-carrier protein | cytosol | 6.3.4.14 | 1580_._128_._peg_._335 and 1580_._128_._peg_._337 | -
rxn01133_c: Acetyl-CoA:maltose O-acetyltransferase | Acetyl-CoA + Maltose => CoA + Acetyl-maltose | cytosol | 2.3.1.79 | 1580_._128_._peg_._1036 or 1580_._128_._peg_._1563 or 1580_._128_._peg_._1569 or 1580_._128_._peg_._1845 | -
rxn08688_c: Hydrogen sulfide oxidation | 2 O2 + H2S => Sulfate + H+ | cytosol | - | - | -
rxn08850_c: Lysophospholipase L2 (2-acylglycerophosphoglycerol, n-C18:0) | H+ + ocdca + Glycerophosphoglycerol => H2O + 2-Acyl-sn-glycero-3-phosphoglycerol octadecanoyl | cytosol | 3.1.1.5 | - | -
rxn09142_c: Phospholipase A1 (phosphatidylglycerol, n-C18:0) (periplasm) | H+ + ocdca + 2-Acyl-sn-glycero-3-phosphoglycerol octadecanoyl => H2O + Phosphatidylglycerol dioctadecanoyl | cytosol | 3.1.1.32 | - | -
rxn10336_c: stearoyl-cardiolipin synthase | 2 Phosphatidylglycerol dioctadecanoyl => Glycerol + Stearoylcardiolipin (B. subtilis) | cytosol | - | - | -
rxn12225_c: 2-octaprenylphenol hydroxylase | O2 + 2 2-Octaprenylphenol => 2 2-Octaprenyl-6-hydroxyphenol | cytosol | - | - | -
rxn06372_c: S-Adenosyl-L-methionine:unsaturated-phospholipid methyltransferase (methenylating) | S-Adenosyl-L-methionine + Phospholipid olefinic fatty acid <=> S-Adenosyl-homocysteine + H+ + Phospholipid methylene fatty acid | cytosol | 2.1.1.16 | 1580_._128_._peg_._1042 | -
rxn13661_c: S-adenosylmethione:2-demthylmenaquinone methyltransferase (menaquinone 7) | S-Adenosyl-homocysteine + H+ + Menaquinone 7 => S-Adenosyl-L-methionine + 2dmmq7 | cytosol | - | - | -
rxn05267_c: 1,4-dihydroxy-2-naphthoate octaprenyltransferase | NADH + CO2 + PPi + H+ + 2dmmq7 => NAD + 1-4-Dihydroxy-2-naphthoate + all-trans-Heptaprenyl diphosphate | cytosol | - | - | -